One subsystem of AGORA2 Clostridium bartlettii DSM 16795, a genome-scale metabolic model of Clostridium bartlettii DSM 16795, version 2.01: 4 reactions and 4 genes.

- Fumarate + H2O <-> L-malate in the cytosol. Fumarase (EC 4.2.1.2), encoded by 445973.7.755_36.peg.
- L-malate + NAD+ -> CO2 + NADH + Pyruvate in the cytosol. malic enzyme (NAD) (EC 1.1.1.38), encoded by 445973.7.peg.954.
- ATP + Bicarbonate + Pyruvate -> ADP + H+ + Oxaloacetate + phosphate in the cytosol. pyruvate carboxylase (EC 6.4.1.1), encoded by 445973.7.peg.144.
- Isocitrate + NAD+ <-> 2-Oxoglutarate + CO2 + NADH in the cytosol. isocitrate dehydrogenase NAD (EC 1.1.1.41), encoded by 445973.7.1832_8.peg.

Genes: 445973.7.755_36.peg, 445973.7.1832_8.peg, 445973.7.peg.954, 445973.7.peg.144

Subsystem: Citric acid cycle